One subsystem of Generated by homology with MetaCyc database (JunGeng/Microbiota-D3), a genome-scale metabolic model of an organism or community that the file does not name: 3 reactions and 1 gene.

1. geranyl pyrophosphate synthase;dimethylallyltransferase;geranylpyrophosphate synthase;geranyl diphosphate synthase;dimethylallyltranstransferase, EC 2.5.1.1
   dimethylallyl diphosphate + isopentenyl diphosphate -> geranyl diphosphate + diphosphate  (system)
   Genes: WP_024854700.1
   Rhea 22408; KEGG R01658

2. farnesyl diphosphate synthase;omega,E,E-farnesyl diphosphate synthase;farnesyl pyrophosphate synthase, EC 2.5.1.10
   isopentenyl diphosphate + geranyl diphosphate -> (2E,6E)-farnesyl diphosphate + diphosphate  (system)
   Genes: WP_024854700.1
   Rhea 19361; KEGG R02003

3. geranylgeranyl pyrophosphate synthase;geranylgeranyl diohosphate synthase;geranylgeranyl diphosphate synthase;omega,E,E,E-geranyl-geranyl diphosphate synthase;farnesyltranstransferase;fusicoccadiene synthase, EC 2.5.1.29
   isopentenyl diphosphate + (2E,6E)-farnesyl diphosphate -> geranylgeranyl diphosphate + diphosphate  (system)
   Genes: WP_024854700.1
   Rhea 17654; KEGG R02061

Subsystem: stellatic acid biosynthesis